KBase model GCF_000299355.1: Exchange and demand reactions
Organism: Gottschalkia acidurici 9a
91 reactions.

Boundary reactions, extracellular space, leaves the system: Gly-Gln; ARSENOBETAINE; L-Serine; Amylotriose; BET; Gly-Cys; D-Alanine; L-methionine R-oxide; Sulfoacetate; hexanesulfonate; Gly-Met; Taurine; Spermidine; Maltohexaose; L-Cysteate; chromate; gly-asp-L; Vitamin B12; Butyro-betaine; L-Alanine; Gly-Phe; Glycerol-3-phosphate; Isethionate; D-Methionine; Hg2+; Maltose; MOPS; Ala-His; Uracil; Cys-Gly; H2S2O3; L-Glutamine; L-Valine; Ala-Gln; Cd2+; BIOT; Cbl; L-alanylglycine; Ala-Leu; L-Methionine S-oxide; L-Glutamate; L-Arabinose; Pb; L-Methionine; CO2; Vitamin B12r; Gly-Tyr; Riboflavin; methanesulfonate; ala-L-asp-L; Gly-Leu; ala-L-glu-L; L-Lysine; Nitrate; Ferrichrome; gly-glu-L; met-L-ala-L; L-Leucine; gly-pro-L; Putrescine; ethanesulfonate; Glycine; L-Isoleucine; XAN; HYXN; D-Serine; butanesulfonate; ala-L-Thr-L; crotonobetaine; gly-asn-L.

Boundary reactions, extracellular space, both ways: Fe2+; Ca2+; O2; H+; Sulfate; Cl-; Mn2+; fe3; K+; Co2+; Phosphate; Cu2+; Zn2+; Mg; D-Glucose; NH3; Na+; H2O.

Boundary reactions, cytosol, leaves the system: Biomass; glycogen(n-1); S-Adenosyl-4-methylthio-2-oxobutanoate.